Pathway: Carbon metabolism - Burkholderia semiarida
KEGG pathway bser01200
Organism: Burkholderia semiarida (Prokaryotes > Bacteria > Betaproteobacteria > Burkholderia)
Projected from a reference pathway through KEGG orthologs, so not all of it need apply to this organism.
Only part of this genome's gene assignments is listed here.
Class: Pathway map

Pentose phosphate pathway (Pentose phosphate cycle) (module M00004, complete in this genome)
1. beta-D-Glucose 6-phosphate => D-Glucono-1,5-lactone 6-phosphate. beta-D-Glucose 6-phosphate + NADP+ <=> D-Glucono-1,5-lactone 6-phosphate + NADPH + H+ (R02736, EC 1.1.1.363, 1.1.1.49). Catalysed by glucose-6-phosphate 1-dehydrogenase: zwf (R0290_04590), zwf (R0290_19540). Alternatively: beta-D-Glucose 6-phosphate + NAD+ <=> D-Glucono-1,5-lactone 6-phosphate + NADH + H+ (R10907, EC 1.1.1.363). Catalysed by glucose-6-phosphate 1-dehydrogenase: zwf.
2. D-Glucono-1,5-lactone 6-phosphate => 6-Phospho-D-gluconate. D-Glucono-1,5-lactone 6-phosphate + H2O <=> 6-Phospho-D-gluconate (R02035, EC 3.1.1.31). Catalysed by 6-phosphogluconolactonase: pgl (R0290_04585); 6-phosphogluconolactonase: R0290_11995, R0290_30915.
3. 6-Phospho-D-gluconate => D-Ribulose 5-phosphate. 6-Phospho-D-gluconate + NADP+ <=> D-Ribulose 5-phosphate + CO2 + NADPH + H+ (R01528, EC 1.1.1.44). Catalysed by 6-phosphogluconate dehydrogenase: gndA (R0290_24350). Alternatively: 6-Phospho-D-gluconate + NAD+ <=> D-Ribulose 5-phosphate + CO2 + NADH + H+ (R10221, EC 1.1.1.343). Catalysed by 6-phosphogluconate dehydrogenase: gndA.
4. D-Ribulose 5-phosphate <=> D-Xylulose 5-phosphate (R01529, EC 5.1.3.1). Catalysed by ribulose-phosphate 3-epimerase: rpe (R0290_00125).
5. From the product of step 3: D-Ribulose 5-phosphate <=> D-Ribose 5-phosphate. D-Ribose 5-phosphate <=> D-Ribulose 5-phosphate (R01056, EC 5.3.1.6). Catalysed by ribose 5-phosphate isomerase A: rpiA (R0290_07575).
6. D-Ribose 5-phosphate + D-Xylulose 5-phosphate <=> Sedoheptulose 7-phosphate + D-Glyceraldehyde 3-phosphate. Sedoheptulose 7-phosphate + D-Glyceraldehyde 3-phosphate <=> D-Ribose 5-phosphate + D-Xylulose 5-phosphate (R01641, EC 2.2.1.1). Catalysed by transketolase: tkt (R0290_03025), R0290_29300, R0290_29305.
7. Sedoheptulose 7-phosphate + D-Glyceraldehyde 3-phosphate <=> D-Erythrose 4-phosphate + D-Fructose 6-phosphate (R08575, EC 2.2.1.2). Catalysed by transaldolase: tal (R0290_12060).
8. D-Erythrose 4-phosphate + D-Xylulose 5-phosphate <=> D-Fructose 6-phosphate + D-Glyceraldehyde 3-phosphate. D-Fructose 6-phosphate + D-Glyceraldehyde 3-phosphate <=> D-Erythrose 4-phosphate + D-Xylulose 5-phosphate (R01067, EC 2.2.1.1). Catalysed by transketolase: tkt, R0290_29300, R0290_29305.
9. D-Fructose 6-phosphate <=> alpha-D-Glucose 6-phosphate. alpha-D-Glucose 6-phosphate <=> D-Fructose 6-phosphate (R13199, EC 5.3.1.9). Catalysed by glucose-6-phosphate isomerase: pgi (R0290_09655).
10. alpha-D-Glucose 6-phosphate <=> beta-D-Glucose 6-phosphate (R02739, EC 5.3.1.9). Catalysed by glucose-6-phosphate isomerase: pgi.

Methylcitrate cycle (module M00982, complete in this genome)
1. Oxaloacetate + Propanoyl-CoA <=> 2-Methylcitrate. 2-Methylcitrate + CoA <=> Propanoyl-CoA + Oxaloacetate + H2O (R00931, EC 2.3.3.5). Catalysed by 2-methylcitrate synthase: prpC (R0290_19985).
2. 2-Methylcitrate => 2-Methyl-trans-aconitate. 2-Methylcitrate <=> 2-Methyl-trans-aconitate + H2O (R11263, EC 4.2.1.117). Catalysed by 2-methylcitrate dehydratase (2-methyl-trans-aconitate forming): acnD (R0290_19980).
3. 2-Methyl-trans-aconitate <=> (Z)-But-2-ene-1,2,3-tricarboxylate (R11264, EC 5.3.3.-). Catalysed by 2-methylaconitate isomerase: prpF (R0290_19975).
4. (Z)-But-2-ene-1,2,3-tricarboxylate <=> (2S,3R)-3-Hydroxybutane-1,2,3-tricarboxylate. (2S,3R)-3-Hydroxybutane-1,2,3-tricarboxylate <=> (Z)-But-2-ene-1,2,3-tricarboxylate + H2O (R04425, EC 4.2.1.99). Catalysed by aconitate hydratase 2 / 2-methylisocitrate dehydratase: acnB (R0290_28245); aconitate hydratase A / 2-methylisocitrate dehydratase: acnA (R0290_24455).
5. (2S,3R)-3-Hydroxybutane-1,2,3-tricarboxylate <=> Succinate. (2S,3R)-3-Hydroxybutane-1,2,3-tricarboxylate <=> Pyruvate + Succinate (R00409, EC 4.1.3.30). Catalysed by isocitrate/methylisocitrate lyase: R0290_27105; methylisocitrate lyase: prpB (R0290_19990).
6. Succinate <=> Fumarate. Quinone + Succinate <=> Hydroquinone + Fumarate (R02164, EC 1.3.5.1). Catalysed by succinate dehydrogenase flavoprotein subunit: sdhA (R0290_24495); succinate dehydrogenase cytochrome b subunit: sdhC (R0290_24485); succinate dehydrogenase membrane anchor subunit: sdhD (R0290_24490).
7. Fumarate <=> (S)-Malate. (S)-Malate <=> Fumarate + H2O (R01082, EC 4.2.1.2). Catalysed by fumarate hydratase, class I: R0290_11325; fumarate hydratase, class II: fumC (R0290_05255), fumC (R0290_31505).
8. (S)-Malate => Oxaloacetate. (S)-Malate + Quinone <=> Oxaloacetate + Hydroquinone (R00361, EC 1.1.5.4). Catalysed by malate dehydrogenase (quinone): mqo (R0290_21465).

Glycolysis, core module involving three-carbon compounds (module M00002, complete in this genome)
1. Glycerone phosphate <=> D-Glyceraldehyde 3-phosphate. D-Glyceraldehyde 3-phosphate <=> Glycerone phosphate (R01015, EC 5.3.1.1). Catalysed by triosephosphate isomerase (TIM): tpiA (R0290_11635).
2. D-Glyceraldehyde 3-phosphate <=> 3-Phospho-D-glyceroyl phosphate. D-Glyceraldehyde 3-phosphate + Orthophosphate + NAD+ <=> 3-Phospho-D-glyceroyl phosphate + NADH + H+ (R01061, EC 1.2.1.12). Catalysed by glyceraldehyde 3-phosphate dehydrogenase (phosphorylating): gap (R0290_03030).
3. 3-Phospho-D-glyceroyl phosphate <=> 3-Phospho-D-glycerate. Reaction R01512.
4. 3-Phospho-D-glycerate <=> 2-Phospho-D-glycerate. 2-Phospho-D-glycerate <=> 3-Phospho-D-glycerate (R01518, EC 5.4.2.11). Catalysed by 2,3-bisphosphoglycerate-dependent phosphoglycerate mutase: gpmA (R0290_14770).
5. 2-Phospho-D-glycerate <=> Phosphoenolpyruvate. 2-Phospho-D-glycerate <=> Phosphoenolpyruvate + H2O (R00658, EC 4.2.1.11). Catalysed by enolase 1/2/3: eno (R0290_10770).
6. Phosphoenolpyruvate => Pyruvate. ATP + Pyruvate <=> ADP + Phosphoenolpyruvate (R00200, EC 2.7.1.40). Catalysed by pyruvate kinase: pyk (R0290_13480).

Entner-Doudoroff pathway, glucose-6P => glyceraldehyde-3P + pyruvate (module M00008, complete in this genome)
1. beta-D-Glucose 6-phosphate => D-Glucono-1,5-lactone 6-phosphate. Reaction R02736 (zwf), as in step 1 of module M00004.
2. D-Glucono-1,5-lactone 6-phosphate => 6-Phospho-D-gluconate. Reaction R02035 (pgl, R0290_11995, R0290_30915), as in step 2 of module M00004.
3. 6-Phospho-D-gluconate => 2-Dehydro-3-deoxy-6-phospho-D-gluconate. 6-Phospho-D-gluconate <=> 2-Dehydro-3-deoxy-6-phospho-D-gluconate + H2O (R02036, EC 4.2.1.12). Catalysed by phosphogluconate dehydratase: edd (R0290_03130).
4. 2-Dehydro-3-deoxy-6-phospho-D-gluconate <=> D-Glyceraldehyde 3-phosphate + Pyruvate (R05605, EC 4.1.2.14). Catalysed by 2-dehydro-3-deoxyphosphogluconate aldolase / (4S)-4-hydroxy-2-oxoglutarate aldolase: eda (R0290_03135).

Glycine cleavage system (module M00621, complete in this genome)
1. Glycine + Lipoylprotein <=> [Protein]-S8-aminomethyldihydrolipoyllysine + CO2 (R03425, EC 1.4.4.2). Catalysed by glycine cleavage system P protein (glycine dehydrogenase): gcvP (R0290_01895).
2. [Protein]-S8-aminomethyldihydrolipoyllysine + Tetrahydrofolate <=> Dihydrolipoylprotein + 5,10-Methylenetetrahydrofolate + Ammonia (R04125, EC 2.1.2.10). Catalysed by glycine cleavage system T protein (aminomethyltransferase): gcvT (R0290_01885).
3. Dihydrolipoylprotein => Lipoylprotein. Dihydrolipoylprotein + NAD+ <=> Lipoylprotein + NADH + H+ (R03815, EC 1.8.1.4). Catalysed by dihydrolipoyl dehydrogenase: lpdA (R0290_06040), lpdA (R0290_07375), lpdA (R0290_10910).
4. From the substrate of step 2: Glycine + Tetrahydrofolate => Ammonia + 5,10-Methylenetetrahydrofolate. Glycine + Tetrahydrofolate + NAD+ <=> 5,10-Methylenetetrahydrofolate + Ammonia + CO2 + NADH + H+ (R01221, EC 1.4.1.27). Catalysed by glycine cleavage system P protein (glycine dehydrogenase): gcvP; dihydrolipoyl dehydrogenase: lpdA; glycine cleavage system T protein (aminomethyltransferase): gcvT; glycine cleavage system H protein: gcvH (R0290_01890).

Serine biosynthesis, glycerate-3P => serine (module M00020, complete in this genome)
1. 3-Phospho-D-glycerate => 3-Phosphonooxypyruvate. 3-Phospho-D-glycerate + NAD+ <=> 3-Phosphonooxypyruvate + NADH + H+ (R01513, EC 1.1.1.95). Catalysed by D-3-phosphoglycerate dehydrogenase / 2-oxoglutarate reductase: R0290_16220.
2. 3-Phosphonooxypyruvate => O-Phospho-L-serine. O-Phospho-L-serine + 2-Oxoglutarate <=> 3-Phosphonooxypyruvate + L-Glutamate (R04173, EC 2.6.1.52). Catalysed by phosphoserine aminotransferase: serC (R0290_05010).
3. O-Phospho-L-serine => L-Serine. O-Phospho-L-serine + H2O <=> L-Serine + Orthophosphate (R00582, EC 3.1.3.3). Catalysed by phosphoserine phosphatase: serB (R0290_08955).

Citrate cycle, first carbon oxidation, oxaloacetate => 2-oxoglutarate (module M00010, complete in this genome)
1. Oxaloacetate + Acetyl-CoA <=> Citrate. Citrate + CoA <=> Acetyl-CoA + H2O + Oxaloacetate (R00351, EC 2.3.3.1, 2.3.3.5). Catalysed by citrate synthase: gltA (R0290_24510); 2-methylcitrate synthase: prpC.
2. Citrate => Isocitrate. Citrate <=> cis-Aconitate + H2O (R01325, EC 4.2.1.3). Catalysed by aconitate hydratase 2 / 2-methylisocitrate dehydratase: acnB; aconitate hydratase A / 2-methylisocitrate dehydratase: acnA. Then: Isocitrate <=> cis-Aconitate + H2O (R01900, EC 4.2.1.3). Catalysed by aconitate hydratase 2 / 2-methylisocitrate dehydratase: acnB; aconitate hydratase A / 2-methylisocitrate dehydratase: acnA. Alternatively: Citrate <=> Isocitrate (R01324, EC 4.2.1.3). Catalysed by aconitate hydratase 2 / 2-methylisocitrate dehydratase: acnB; aconitate hydratase A / 2-methylisocitrate dehydratase: acnA.
3. Isocitrate => 2-Oxoglutarate. Isocitrate + NADP+ <=> Oxalosuccinate + NADPH + H+ (R01899, EC 1.1.1.42). Catalysed by isocitrate dehydrogenase: R0290_12955. Then: Oxalosuccinate <=> 2-Oxoglutarate + CO2 (R00268, EC 1.1.1.42). Catalysed by isocitrate dehydrogenase: R0290_12955. Alternatively: Isocitrate + NADP+ <=> 2-Oxoglutarate + CO2 + NADPH + H+ (R00267, EC 1.1.1.42). Catalysed by isocitrate dehydrogenase: R0290_12955.

Glyoxylate cycle (module M00012, complete in this genome)
1. Acetyl-CoA + Oxaloacetate <=> Citrate. Reaction R00351 (gltA, prpC), as in step 1 of module M00010.
2. Citrate => cis-Aconitate. Reaction R01325 (acnB, acnA), as in step 2 of module M00010.
3. cis-Aconitate => Isocitrate. Reaction R01900 (acnB, acnA), as in step 2 of module M00010.
4. Isocitrate => Glyoxylate. Isocitrate <=> Succinate + Glyoxylate (R00479, EC 4.1.3.1). Catalysed by isocitrate/methylisocitrate lyase: R0290_27105.
5. Acetyl-CoA + Glyoxylate <=> (S)-Malate. (S)-Malate + CoA <=> Acetyl-CoA + H2O + Glyoxylate (R00472, EC 2.3.3.9). Catalysed by malate synthase: R0290_20565.
6. (S)-Malate <=> Oxaloacetate. Reaction R00342.

Reductive pentose phosphate cycle (Calvin cycle) (module M00165, partly present)
1. CO2 + D-Ribulose 1,5-bisphosphate => 3-Phospho-D-glycerate. Reaction R00024.
2. 3-Phospho-D-glycerate <=> 3-Phospho-D-glyceroyl phosphate. Reaction R01512.
3. 3-Phospho-D-glyceroyl phosphate <=> D-Glyceraldehyde 3-phosphate. Reaction R01061 (gap), as in step 2 of module M00002.
4. D-Glyceraldehyde 3-phosphate <=> Glycerone phosphate. Reaction R01015 (tpiA), as in step 1 of module M00002.
5. D-Glyceraldehyde 3-phosphate + Glycerone phosphate <=> D-Fructose 1,6-bisphosphate. D-Fructose 1,6-bisphosphate <=> Glycerone phosphate + D-Glyceraldehyde 3-phosphate (R01068, EC 4.1.2.13). Catalysed by fructose-bisphosphate aldolase, class II: fba (R0290_13475).
6. D-Fructose 1,6-bisphosphate => D-Fructose 6-phosphate. Reaction R00762.
7. D-Fructose 6-phosphate + D-Glyceraldehyde 3-phosphate <=> D-Erythrose 4-phosphate + D-Xylulose 5-phosphate. Reaction R01067 (tkt, R0290_29300, R0290_29305), as in step 8 of module M00004.
8. D-Erythrose 4-phosphate + Glycerone phosphate => Sedoheptulose 1,7-bisphosphate. Sedoheptulose 1,7-bisphosphate <=> Glycerone phosphate + D-Erythrose 4-phosphate (R01829, EC 4.1.2.13). Catalysed by fructose-bisphosphate aldolase, class II: fba.
9. From the product of step 7: D-Erythrose 4-phosphate + D-Fructose 6-phosphate <=> Sedoheptulose 7-phosphate + D-Glyceraldehyde 3-phosphate. Reaction R08575 (tal), as in step 7 of module M00004.
10. From the product of step 8: Sedoheptulose 1,7-bisphosphate => Sedoheptulose 7-phosphate. Reaction R01845.
11. Sedoheptulose 7-phosphate + D-Glyceraldehyde 3-phosphate <=> D-Ribose 5-phosphate + D-Xylulose 5-phosphate. Reaction R01641 (tkt, R0290_29300, R0290_29305), as in step 6 of module M00004.
12. D-Ribose 5-phosphate <=> D-Ribulose 5-phosphate. Reaction R01056 (rpiA), as in step 5 of module M00004.
13. From the product of step 11: D-Xylulose 5-phosphate <=> D-Ribulose 5-phosphate. Reaction R01529 (rpe), as in step 4 of module M00004.
14. D-Ribulose 5-phosphate => D-Ribulose 1,5-bisphosphate. Reaction R01523.

C4-dicarboxylic acid cycle, NADP - malic enzyme type (module M00172, partly present)
1. Phosphoenolpyruvate => Oxaloacetate. Orthophosphate + Oxaloacetate <=> H2O + Phosphoenolpyruvate + CO2 (R00345, EC 4.1.1.31). Catalysed by phosphoenolpyruvate carboxylase: ppc (R0290_12430).
2. Oxaloacetate <=> (S)-Malate. Reaction R00343.
3. (S)-Malate <=> Pyruvate + CO2. (S)-Malate + NADP+ <=> Pyruvate + CO2 + NADPH + H+ (R00216, EC 1.1.1.40). Catalysed by malate dehydrogenase (oxaloacetate-decarboxylating)(NADP+): R0290_01405, R0290_22335.
4. Pyruvate => Phosphoenolpyruvate. Reaction R00206.

Further reactions
- Acetyl-CoA => Malonyl-CoA. ATP + Acetyl-CoA + HCO3- <=> ADP + Orthophosphate + Malonyl-CoA (R00742, EC 6.4.1.2). Catalysed by acetyl-CoA carboxylase, biotin carboxylase subunit: accC (R0290_02865); acetyl-CoA carboxylase carboxyl transferase subunit beta: accD (R0290_24625); acetyl-CoA carboxylase biotin carboxyl carrier protein: accB (R0290_02870).
- Crotonoyl-CoA <=> (S)-3-Hydroxybutanoyl-CoA. (S)-3-Hydroxybutanoyl-CoA <=> Crotonoyl-CoA + H2O (R03026, EC 4.2.1.150). Catalysed by short-chain-enoyl-CoA hydratase: R0290_19950.
- Pyruvate => Phosphoenolpyruvate. ATP + Pyruvate + H2O <=> AMP + Phosphoenolpyruvate + Orthophosphate (R00199, EC 2.7.9.2). Catalysed by pyruvate, water dikinase: ppsA (R0290_10195).
- Succinate <=> Succinyl-CoA. ATP + Succinate + CoA <=> ADP + Orthophosphate + Succinyl-CoA (R00405, EC 6.2.1.5). Catalysed by succinyl-CoA synthetase alpha subunit: sucD (R0290_13585); succinyl-CoA synthetase beta subunit: sucC (R0290_13590).
- Crotonoyl-CoA => (2S)-Ethylmalonyl-CoA. (2S)-Ethylmalonyl-CoA + NADP+ <=> Crotonoyl-CoA + CO2 + NADPH + H+ (R09291, EC 1.3.1.85). Catalysed by crotonyl-CoA carboxylase/reductase: ccrA (R0290_31135).
- Hydrogen peroxide => Oxygen. 2 Hydrogen peroxide <=> Oxygen + 2 H2O (R00009, EC 1.11.1.6). Catalysed by catalase: R0290_20825, R0290_21565.
- Acetyl phosphate <=> Acetyl-CoA. Acetyl-CoA + Orthophosphate <=> CoA + Acetyl phosphate (R00230, EC 2.3.1.8). Catalysed by phosphate acetyltransferase: R0290_17045.
- Acetate => Acetyl-CoA. ATP + Acetate + CoA <=> AMP + Diphosphate + Acetyl-CoA (R00235, EC 6.2.1.1). Catalysed by acetyl-CoA synthetase: R0290_17665, acs (R0290_18455).
- 10-Formyltetrahydrofolate => 5,10-Methenyltetrahydrofolate. 5,10-Methenyltetrahydrofolate + H2O <=> 10-Formyltetrahydrofolate + H+ (R01655, EC 3.5.4.9). Catalysed by methylenetetrahydrofolate dehydrogenase (NADP+) / methenyltetrahydrofolate cyclohydrolase: folD (R0290_10935).
- 5,10-Methenyltetrahydrofolate => 5,10-Methylenetetrahydrofolate. 5,10-Methylenetetrahydrofolate + NADP+ <=> 5,10-Methenyltetrahydrofolate + NADPH (R01220, EC 1.5.1.5). Catalysed by methylenetetrahydrofolate dehydrogenase (NADP+) / methenyltetrahydrofolate cyclohydrolase: folD.
- 5,10-Methylenetetrahydrofolate => 5-Methyltetrahydrofolate. 5-Methyltetrahydrofolate + NAD+ <=> 5,10-Methylenetetrahydrofolate + NADH + H+ (R07168, EC 1.5.1.54). Catalysed by methylenetetrahydrofolate reductase (NADH): metF (R0290_01610).
- 3-Oxopropanoate => Acetyl-CoA. 3-Oxopropanoate + CoA + NAD+ <=> Acetyl-CoA + CO2 + NADH + H+ (R00705, EC 1.2.1.18, 1.2.1.27). Catalysed by malonate-semialdehyde dehydrogenase (acetylating) / methylmalonate-semialdehyde dehydrogenase: R0290_17660, R0290_25200, R0290_26455.
- 3-Oxopropanoate => Acetyl-CoA. 3-Oxopropanoate + CoA + NADP+ <=> Acetyl-CoA + CO2 + NADPH + H+ (R00706, EC 1.2.1.18). Catalysed by malonate-semialdehyde dehydrogenase (acetylating) / methylmalonate-semialdehyde dehydrogenase: R0290_17660, R0290_25200, R0290_26455.
- L-Serine => O-Acetyl-L-serine. L-Serine + Acetyl-CoA <=> O-Acetyl-L-serine + CoA (R00586, EC 2.3.1.30). Catalysed by serine O-acetyltransferase: cysE (R0290_10640), epsC (R0290_20950), epsC (R0290_22430).
- 2-Oxoglutarate <=> L-Glutamate. L-Glutamate + NADP+ + H2O <=> 2-Oxoglutarate + Ammonia + NADPH + H+ (R00248, EC 1.4.1.3). Catalysed by glutamate dehydrogenase (NAD(P)+): R0290_03185.
- Pyruvate => Acetyl-CoA. Pyruvate + CoA + NAD+ <=> Acetyl-CoA + CO2 + NADH + H+ (R00209, EC 1.2.1.104). Catalysed by pyruvate dehydrogenase E1 component: aceE (R0290_10920), mdeB (R0290_29200); dihydrolipoyl dehydrogenase: lpdA; pyruvate dehydrogenase E2 component (dihydrolipoyllysine-residue acetyltransferase): R0290_09250.
- Crotonoyl-CoA => Butanoyl-CoA. Butanoyl-CoA + NAD+ <=> Crotonoyl-CoA + NADH + H+ (R01171, EC 1.3.1.44). Catalysed by enoyl-[acyl-carrier protein] reductase / trans-2-enoyl-CoA reductase (NAD+): fabV (R0290_19760).
- 2-Oxoglutarate => Succinyl-CoA. 2-Oxoglutarate + CoA + NAD+ <=> Succinyl-CoA + CO2 + NADH + H+ (R08549, EC 1.2.1.105). Catalysed by dihydrolipoyl dehydrogenase: lpdA; 2-oxoglutarate dehydrogenase E2 component (dihydrolipoamide succinyltransferase): odhB (R0290_07370).
- alpha-D-Glucose 6-phosphate <=> beta-D-Fructose 6-phosphate (R02740, EC 5.3.1.9). Catalysed by glucose-6-phosphate isomerase: pgi.
- L-Serine => Ammonia + Pyruvate. L-Serine <=> Pyruvate + Ammonia (R00220, EC 4.3.1.19). Catalysed by threonine dehydratase: R0290_33940.
- Formate => CO2. Formate + NAD+ <=> H+ + CO2 + NADH (R00519, EC 1.17.1.9). Catalysed by formate dehydrogenase major subunit: fdhF (R0290_04950), fdnG (R0290_24730); formate dehydrogenase iron-sulfur subunit: fdxH (R0290_24735); formate dehydrogenase subunit gamma: R0290_24740.
- Formaldehyde => Formate. S-Formylglutathione + H2O <=> Formate + Glutathione (R00527, EC 3.1.2.12). Catalysed by S-formylglutathione hydrolase: fghA (R0290_13340).
- Formaldehyde => Formate. Formaldehyde + NAD+ + H2O <=> Formate + NADH + H+ (R00604, EC 1.2.1.46). Catalysed by glutathione-independent formaldehyde dehydrogenase: fdhA (R0290_18255).

Modules complete in this genome
- Serine biosynthesis, glycerate-3P => serine (M00020)
- Citrate cycle, first carbon oxidation, oxaloacetate => 2-oxoglutarate (M00010)
- Citrate cycle, second carbon oxidation, 2-oxoglutarate => oxaloacetate (M00011)
- Glyoxylate cycle (M00012)
- Glycolysis, core module involving three-carbon compounds (M00002)
- Pentose phosphate pathway (Pentose phosphate cycle) (M00004)
- Pentose phosphate pathway, oxidative phase, glucose-6P => ribulose-5P (M00006)
- Pentose phosphate pathway, non-oxidative phase, fructose-6P => ribose-5P (M00007)
- Entner-Doudoroff pathway, glucose-6P => glyceraldehyde-3P + pyruvate (M00008)
- Glycine cleavage system (M00621)
- Phosphate acetyltransferase-acetate kinase pathway, acetyl-CoA => acetate (M00579)
- Pyruvate oxidation, pyruvate => acetyl-CoA (M00307)
- Methylcitrate cycle (M00982)
